Lactobacillus reuteri strain 111l (Tjmoutinho/Lactobacillus): Pentose and glucuronate interconversions
Organism: Limosilactobacillus reuteri
10 reactions and 14 genes.
The model file names no subsystems; reactions are grouped by the subsystem or pathway that their identifiers have in BiGG, VMH, KEGG or MetaCyc, so a group may be only a fragment of its pathway.

1. ATP:D-ribulose 5-phosphotransferase (rxn01114_c), EC 2.7.1.16, 2.7.1.47
   ATP + D-Ribulose ⇌ ADP + H+ + D-Ribulose5-phosphate  (cytosol)
   Genes: 1598_._331_._peg_._1756 or 1598_._331_._peg_._1025

2. D-xylose aldose-ketose-isomerase (rxn01044_c), EC 5.3.1.5
   Xylose ⇌ D-Lyxulose  (cytosol)
   Genes: 1598_._331_._peg_._1810 or 1598_._331_._peg_._1820

3. ATP:D-xylulose 5-phosphotransferase (rxn01199_c), EC 2.7.1.17
   ATP + D-Lyxulose ⇌ ADP + H+ + D-Xylulose5-phosphate  (cytosol)
   Genes: 1598_._331_._peg_._1809

4. L-ribulose-5-phosphate 4-epimerase (rxn04082_c), EC 5.1.3.4
   L-ribulose-5-phosphate ⇌ D-Xylulose5-phosphate  (cytosol)
   Genes: 1598_._331_._peg_._1755

5. UTP:alpha-D-glucose-1-phosphate uridylyltransferase (rxn00213_c), EC 2.7.7.9
   UTP + Glucose-1-phosphate ⇌ PPi + UDP-glucose  (cytosol)
   Genes: 1598_._331_._peg_._560

6. L-Arabitol:NADP+ 1-oxidoreductase (rxn01291_c), EC 1.1.1.21
   NADP + L-Lyxitol ⇌ NADPH + H+ + L-Arabinose  (cytosol)
   Genes: 1598_._331_._peg_._1139 or 1598_._331_._peg_._1752 or 1598_._331_._peg_._1952 or 1598_._331_._peg_._26

7. L-Arabinose aldose-ketose-isomerase (rxn01292_c), EC 5.3.1.4
   L-Arabinose ⇌ L-Ribulose  (cytosol)
   Genes: 1598_._331_._peg_._1754

8. ATP:L-ribulose 5-phosphotransferase (rxn01763_c), EC 2.7.1.16
   ATP + L-Ribulose ⇌ ADP + H+ + L-ribulose-5-phosphate  (cytosol)
   Genes: 1598_._331_._peg_._1756

9. L-ribulose-5-phosphate 3-epimerase (rxn02321_c), EC 5.-.-.-, 5.1.3.1, 5.1.3.22
   L-ribulose-5-phosphate ⇌ L-Xylulose 5-phosphate  (cytosol)
   Genes: 1598_._331_._peg_._171

10. L-xylulose 1-phosphate glycolaldehyde-lyase (glycerone-phosphate-forming) (rxn01308_c), EC 4.1.2.19
   L-Xylulose 1-phosphate ⇌ Glycerone-phosphate + Glycolaldehyde  (cytosol)
   Genes: 1598_._331_._peg_._1125